Butanoate metabolism in Staphylothermus marinus (strain ATCC 43588 / DSM 3639 / F1)
Subsystem of Path2Models BMID000000141849, a genome-scale metabolic model of Staphylothermus marinus (strain ATCC 43588 / DSM 3639 / F1). It holds 9 reactions and 19 genes.
The model assigns no subsystems; reactions are grouped by the KEGG pathway of their KEGG reaction, so a group may be only a fragment of its pathway. Arrows are two-way because the pipeline did not curate directions.

reaction | equation | compartment | EC | gene rule | PMID
4-aminobutanoate:2-oxoglutarate aminotransferase | 4-oxobutanoate + L-glutamate <=> 4-aminobutanoate + 2-oxoglutarate | intracellular | 2.6.1.19 | SMAR_RS08255 or MetaCyc_GHK2_1645_MONOMER | -
4-aminobutyrate transaminase (pyruvate dependent) | 4-oxobutanoate + L-alanine zwitterion <=> 4-aminobutanoate + pyruvate | intracellular | 2.6.1.-, 2.6.1.96 | SMAR_RS08255 | -
pyruvate:ferredoxin 2-oxidoreductase (CoA-acetylating) | H(+) + CO(2) + reduced ferredoxin + acetyl-CoA(4-) <=> CoA + oxidized ferredoxin + pyruvate | intracellular | 1.2.7.-, 1.2.7.1 | porB or SMAR_RS05175 or SMAR_RS05180 or SMAR_RS05185 or SMAR_RS07520 or SMAR_RS07525 or SMAR_RS07530 or SMAR_RS07535 or lpdA or MetaCyc_GHK2_291_MONOMER or MetaCyc_GHK2_1030_MONOMER or MetaCyc_GHK2_1031_MONOMER or MetaCyc_GHK2_1501_MONOMER or MetaCyc_GHK2_1502_MONOMER or MetaCyc_GHK2_1503_MONOMER or MetaCyc_GHK2_1504_MONOMER | -
Acetyl-CoA:formate C-acetyltransferase | CoA + pyruvate <=> acetyl-CoA(4-) + formate | intracellular | 1.97.1.4, 2.3.1.54 | porB or SMAR_RS05175 or SMAR_RS05180 or SMAR_RS05185 or lpdA or SMAR_RS07520 or SMAR_RS07525 or SMAR_RS07530 or SMAR_RS07535 | -
acetyl-CoA:acetoacetyl-CoA C-acetyltransferase (thioester-hydrolysing, carboxymethyl-forming) | H(+) + CoA + (3S)-3-hydroxy-3-methylglutaryl-CoA(5-) <=> acetoacetyl-CoA(4-) + H2O + acetyl-CoA(4-) | intracellular | 2.3.3.10, 4.1.3.5 | SMAR_RS06945 | -
Butanoyl-CoA:acetate CoA-transferase | acetyl-CoA(4-) + butyrate <=> butanoyl-CoA + acetate | intracellular | 2.8.3.8 | - | -
(3R)-3-Hydroxybutanoyl-CoA hydro-lyase | H2O + crotonoyl-CoA(4-) <=> (R)-3-hydroxybutanoyl-CoA(4-) | intracellular | 1.1.1.36, 4.2.1.55 | - | -
R03545 | H(+) + butanal + NADPH <=> butan-1-ol + NADP(+) | intracellular | 1.1.1.- | - | -
R03544 | H(+) + NADH(2-) + butanal <=> butan-1-ol + NAD(+) | intracellular | 1.1.1.- | - | -

Genes: porB, SMAR_RS05175, SMAR_RS05180, SMAR_RS05185, SMAR_RS07520, SMAR_RS07525, SMAR_RS07530, SMAR_RS07535, lpdA, MetaCyc_GHK2_291_MONOMER, MetaCyc_GHK2_1030_MONOMER, MetaCyc_GHK2_1031_MONOMER, MetaCyc_GHK2_1501_MONOMER, MetaCyc_GHK2_1502_MONOMER, MetaCyc_GHK2_1503_MONOMER, MetaCyc_GHK2_1504_MONOMER, SMAR_RS08255, MetaCyc_GHK2_1645_MONOMER, SMAR_RS06945